A KEGG organism pathway
Organism: Chryseobacterium sp. PMSZPI (Prokaryotes > Bacteria > Bacteroidota > Chryseobacterium)
Projected from a reference pathway through KEGG orthologs, so not all of it need apply to this organism.
Only part of this genome's gene assignments is listed here.

## Reaction sequence 1 (genes listed for only part of it)
1. alpha-D-Glucose => alpha-D-Glucose 6-phosphate. ATP + alpha-D-Glucose <=> ADP + alpha-D-Glucose 6-phosphate (R01786, EC 2.7.1.2). Catalysed by glucokinase: ACL0VS_15475.
2. alpha-D-Glucose 6-phosphate <=> D-Fructose 6-phosphate (R13199, EC 5.3.1.9). Catalysed by glucose-6-phosphate isomerase: pgi (ACL0VS_07915).
3. D-Fructose 6-phosphate => D-Fructose 1,6-bisphosphate. ATP + D-Fructose 6-phosphate <=> ADP + D-Fructose 1,6-bisphosphate (R00756, EC 2.7.1.11). Catalysed by 6-phosphofructokinase 1: pfkA (ACL0VS_05435).
4. D-Fructose 1,6-bisphosphate <=> Glycerone phosphate + D-Glyceraldehyde 3-phosphate (R01068, EC 4.1.2.13). Catalysed by fructose-bisphosphate aldolase, class II: fbaA (ACL0VS_09350).
5. Glycerone phosphate <=> D-Glyceraldehyde 3-phosphate. D-Glyceraldehyde 3-phosphate <=> Glycerone phosphate (R01015, EC 5.3.1.1). Catalysed by triosephosphate isomerase (TIM): tpiA (ACL0VS_15605).
6. D-Glyceraldehyde 3-phosphate <=> 3-Phospho-D-glyceroyl phosphate. D-Glyceraldehyde 3-phosphate + Orthophosphate + NAD+ <=> 3-Phospho-D-glyceroyl phosphate + NADH + H+ (R01061, EC 1.2.1.12). Catalysed by glyceraldehyde 3-phosphate dehydrogenase (phosphorylating): gap (ACL0VS_05440).
7. 3-Phospho-D-glyceroyl phosphate <=> 3-Phospho-D-glycerate. Reaction R01512.
8. 3-Phospho-D-glycerate <=> 2-Phospho-D-glycerate. 2-Phospho-D-glycerate <=> 3-Phospho-D-glycerate (R01518, EC 5.4.2.12). Catalysed by 2,3-bisphosphoglycerate-independent phosphoglycerate mutase: gpmI (ACL0VS_18480).
9. 2-Phospho-D-glycerate <=> Phosphoenolpyruvate. 2-Phospho-D-glycerate <=> Phosphoenolpyruvate + H2O (R00658, EC 4.2.1.11). Catalysed by enolase 1/2/3: eno (ACL0VS_11525).
10. Phosphoenolpyruvate => Pyruvate. ATP + Pyruvate <=> ADP + Phosphoenolpyruvate (R00200, EC 2.7.1.40). Catalysed by pyruvate kinase: pyk (ACL0VS_06360).

## Reaction sequence 2 (genes listed for only part of it)
1. Oxaloacetate => Phosphoenolpyruvate. ATP + Oxaloacetate <=> ADP + Phosphoenolpyruvate + CO2 (R00341, EC 4.1.1.49). Catalysed by phosphoenolpyruvate carboxykinase (ATP): pckA (ACL0VS_10960).
2. Phosphoenolpyruvate <=> 2-Phospho-D-glycerate. Reaction R00658 (eno), as in step 9 of reaction sequence 1.
3. 2-Phospho-D-glycerate <=> 3-Phospho-D-glycerate. Reaction R01518 (gpmI), as in step 8 of reaction sequence 1.
4. 3-Phospho-D-glycerate <=> 3-Phospho-D-glyceroyl phosphate. Reaction R01512.
5. 3-Phospho-D-glyceroyl phosphate <=> D-Glyceraldehyde 3-phosphate. Reaction R01061 (gap), as in step 6 of reaction sequence 1.
6. D-Glyceraldehyde 3-phosphate <=> Glycerone phosphate. Reaction R01015 (tpiA), as in step 5 of reaction sequence 1.
7. Glycerone phosphate + D-Glyceraldehyde 3-phosphate <=> D-Fructose 1,6-bisphosphate. Reaction R01068 (fbaA), as in step 4 of reaction sequence 1.
8. D-Fructose 1,6-bisphosphate => D-Fructose 6-phosphate. D-Fructose 1,6-bisphosphate + H2O <=> D-Fructose 6-phosphate + Orthophosphate (R00762, EC 3.1.3.11). Catalysed by fructose-1,6-bisphosphatase I: fbp (ACL0VS_03355).

## Further reactions
- Pyruvate + Thiamin diphosphate => 2-(alpha-Hydroxyethyl)thiamine diphosphate. Pyruvate + Thiamin diphosphate <=> 2-(alpha-Hydroxyethyl)thiamine diphosphate + CO2 (R00014, EC 1.2.4.1). Catalysed by pyruvate dehydrogenase E1 component subunit alpha: pdhA (ACL0VS_18630).
- 2-(alpha-Hydroxyethyl)thiamine diphosphate + Enzyme N6-(lipoyl)lysine <=> [Dihydrolipoyllysine-residue acetyltransferase] S-acetyldihydrolipoyllysine + Thiamin diphosphate (R03270, EC 1.2.4.1). Catalysed by pyruvate dehydrogenase E1 component subunit alpha: pdhA.
- Enzyme N6-(dihydrolipoyl)lysine <=> Enzyme N6-(lipoyl)lysine. Enzyme N6-(dihydrolipoyl)lysine + NAD+ <=> Enzyme N6-(lipoyl)lysine + NADH + H+ (R07618, EC 1.8.1.4). Catalysed by dihydrolipoyl dehydrogenase: lpdA (ACL0VS_00590), lpdA (ACL0VS_02130), lpdA (ACL0VS_17030).
- beta-D-Glucose => beta-D-Glucose 6-phosphate. ATP + beta-D-Glucose <=> ADP + beta-D-Glucose 6-phosphate (R01600, EC 2.7.1.2). Catalysed by glucokinase: ACL0VS_15475.
- alpha-D-Glucose 6-phosphate <=> beta-D-Glucose 6-phosphate (R02739, EC 5.3.1.9). Catalysed by glucose-6-phosphate isomerase: pgi.
- alpha-D-Glucose 6-phosphate <=> beta-D-Fructose 6-phosphate (R02740, EC 5.3.1.9). Catalysed by glucose-6-phosphate isomerase: pgi.
- Acetaldehyde <=> Acetate. Acetaldehyde + NADP+ + H2O <=> Acetate + NADPH + H+ (R00711, EC 1.2.1.-). Catalysed by aldehyde dehydrogenase: ACL0VS_03475.

The pathway described above: Glycolysis / Gluconeogenesis - Chryseobacterium sp. PMSZPI
KEGG pathway chrr00010
Class: Metabolism > Carbohydrate metabolism

Glycolysis is the process of converting glucose into pyruvate and generating small amounts of ATP (energy) and NADH (reducing power). It is a central pathway that produces important precursor metabolites: six-carbon compounds of glucose-6P and fructose-6P and three-carbon compounds of glycerone-P, glyceraldehyde-3P, glycerate-3P, phosphoenolpyruvate, and pyruvate. Acetyl-CoA, another important precursor metabolite, is produced by oxidative decarboxylation of pyruvate. When the enzyme genes of this pathway are examined in completely sequenced genomes, the reaction steps of three-carbon compounds from glycerone-P to pyruvate form a conserved core module, which is found in almost all organisms and which sometimes contains operon structures in bacterial genomes. Gluconeogenesis is a synthesis pathway of glucose from noncarbohydrate precursors. It is essentially a reversal of glycolysis with minor variations of alternative paths.

## Modules complete in this genome
- Glycolysis, core module involving three-carbon compounds (M00002)
- Gluconeogenesis, oxaloacetate => fructose-6P (M00003)
- Glycolysis (Embden-Meyerhof pathway), glucose => pyruvate (M00001)
